Histidine metabolism in Mobiluncus curtisii ATCC 43063
Subsystem of EMBL GEMs Mobiluncus curtisii ATCC 43063, a genome-scale metabolic model of Mobiluncus curtisii ATCC 43063. It holds 10 reactions and 10 genes.
The model file names no subsystems; reactions are grouped by the subsystem or pathway that their identifiers have in BiGG, VMH, KEGG or MetaCyc, so a group may be only a fragment of its pathway.

1. Phosphoribosylpyrophosphate synthetase, EC 2.7.6.1
   ATP + Alpha-D-Ribose 5-phosphate ⇌ AMP + H+ + 5-Phospho-alpha-D-ribose 1-diphosphate  (cytosol)
   Genes: HMPREF0573_RS02245 [WP_004008462_1]

2. ATP phosphoribosyltransferase, EC 2.4.2.17
   ATP + 5-Phospho-alpha-D-ribose 1-diphosphate → Diphosphate + 1-(5-Phosphoribosyl)-ATP  (cytosol)
   Genes: hisG [WP_013189552_1]

3. Phosphoribosyl-ATP pyrophosphatase, EC 3.6.1.31
   H2O + 1-(5-Phosphoribosyl)-ATP → H+ + Diphosphate + 1-(5-Phosphoribosyl)-AMP  (cytosol)
   Genes: HMPREF0573_RS08310 [WP_004006804_1]

4. Phosphoribosyl-AMP cyclohydrolase, EC 3.5.4.19
   H2O + 1-(5-Phosphoribosyl)-AMP → 1-(5-Phosphoribosyl)-5-[(5-phosphoribosylamino)methylideneamino]imidazole-4-carboxamide  (cytosol)
   Genes: hisI [WP_004006844_1]

5. 1-(5-phosphoribosyl)-5-[(5-phosphoribosylamino)methylideneamino)imidazole-4-carboxamide isomerase, EC 5.3.1.16
   1-(5-Phosphoribosyl)-5-[(5-phosphoribosylamino)methylideneamino]imidazole-4-carboxamide ⇌ 5-[(5-phospho-1-deoxyribulos-1-ylamino)methylideneamino]-1-(5-phosphoribosyl)imidazole-4-carboxamide  (cytosol)
   Genes: priA [WP_013189633_1]

6. Imidazole-glycerol-3-phosphate synthase, EC 4.1.3.-
   L-Glutamine + 5-[(5-phospho-1-deoxyribulos-1-ylamino)methylideneamino]-1-(5-phosphoribosyl)imidazole-4-carboxamide → 5-Amino-1-(5-Phospho-D-ribosyl)imidazole-4-carboxamide + D-erythro-1-(Imidazol-4-yl)glycerol 3-phosphate + L-Glutamate + H+  (cytosol)
   Genes: hisF [WP_004006845_1]

7. Imidazoleglycerol-phosphate dehydratase, EC 4.2.1.19
   D-erythro-1-(Imidazol-4-yl)glycerol 3-phosphate → H2O + 3-(Imidazol-4-yl)-2-oxopropyl phosphate  (cytosol)
   Genes: hisB [WP_013189636_1]

8. Histidinol-phosphate transaminase, EC 2.6.1.9
   L-Glutamate + 3-(Imidazol-4-yl)-2-oxopropyl phosphate → 2-Oxoglutarate + L-Histidinol phosphate  (cytosol)
   Genes: HMPREF0573_RS09055 [WP_013189637_1]

9. Histidinol-phosphatase, EC 3.1.3.15
   H2O + L-Histidinol phosphate → L-Histidinol + Phosphate  (cytosol)
   Genes: HMPREF0573_RS01920 [WP_004008400_1]

10. Histidinol dehydrogenase, EC 1.1.1.23
   H2O + L-Histidinol + 2 Nicotinamide adenine dinucleotide → 3 H+ + L-Histidine + 2 Nicotinamide adenine dinucleotide - reduced  (cytosol)
   Genes: hisD [WP_013189638_1]